Path2Models BMID000000142104: Glycolysis / Gluconeogenesis
Organism: Nonlabens dokdonensis (strain DSM 17205 / KCTC 12402 / DSW-6)
24 reactions and 26 genes.
The model assigns no subsystems; reactions are grouped by the KEGG pathway of their KEGG reaction, so a group may be only a fragment of its pathway. Arrows are two-way because the pipeline did not curate directions.

- D-fructofuranose 1,6-bisphosphate(4-) <=> D-glyceraldehyde 3-phosphate + glycerone phosphate in the intracellular. D-fructose-1,6-bisphosphate D-glyceraldehyde-3-phosphate-lyase (glycerone-phosphate-forming) (EC 4.1.2.13), encoded by DDD_1846.
- H(+) + NADH(2-) + 3-phosphonato-D-glyceroyl phosphate(4-) <=> D-glyceraldehyde 3-phosphate + NAD(+) + phosphate in the intracellular. D-glyceraldehyde-3-phosphate:NAD+ oxidoreductase (phosphorylating) (EC 1.2.1.12, 1.2.1.13, 1.2.1.59), encoded by DDD_0585 or DDD_2575 or DDD_3412.
- glycerone phosphate <=> D-glyceraldehyde 3-phosphate in the intracellular. D-glyceraldehyde-3-phosphate aldose-ketose-isomerase (EC 5.3.1.1), encoded by DDD_0050.
- H(+) + 3-phosphonato-D-glyceroyl phosphate(4-) + NADPH <=> NADP(+) + D-glyceraldehyde 3-phosphate + phosphate in the intracellular. D-glyceraldehyde-3-phosphate:NADP+ oxidoreductase (phosphorylating) (EC 1.2.1.13, 1.2.1.59), encoded by DDD_0585 or DDD_2575 or DDD_3412.
- H(+) + NADH(2-) + Enzyme N6-(lipoyl)lysine <=> dihydrolipoylprotein + NAD(+) in the intracellular. enzyme N6-(dihydrolipoyl)lysine:NAD+ oxidoreductase (EC 1.8.1.4), encoded by DDD_2157 or DDD_3568 or DDD_0453 or DDD_1715 or DDD_1716 or DDD_2200 or DDD_3159 or DDD_1031 or DDD_2015 or DDD_2016.
- dihydrolipoylprotein + acetyl-CoA(4-) <=> CoA + [Dihydrolipoyllysine-residue acetyltransferase] S-acetyldihydrolipoyllysine in the intracellular. acetyl-CoA:enzyme N6-(dihydrolipoyl)lysine S-acetyltransferase (EC 2.3.1.12), encoded by DDD_2016 or DDD_1031 or DDD_2015 or DDD_2157 or DDD_3568.
- H(+) + [Dihydrolipoyllysine-residue acetyltransferase] S-acetyldihydrolipoyllysine + Thiamine diphosphate <=> 2-Hydroxyethyl-ThPP + Enzyme N6-(lipoyl)lysine in the intracellular. R03270 (EC 1.2.4.1), encoded by DDD_1031 or DDD_2015 or DDD_2016 or DDD_2157 or DDD_3568.
- H(+) + H(+) + pyruvate + Thiamine diphosphate <=> CO(2) + 2-Hydroxyethyl-ThPP in the intracellular. pyruvate:thiamin diphosphate acetaldehydetransferase (decarboxylating) (EC 1.2.4.1, 2.2.1.6, 4.1.1.1), encoded by DDD_1031 or DDD_2015 or DDD_2016 or DDD_2157 or DDD_3568.
- CO(2) + ADP + phosphoenolpyruvate <=> ATP + oxaloacetate in the intracellular. ATP:oxaloacetate carboxy-lyase (transphosphorylating;phosphoenolpyruvate-forming) (EC 4.1.1.49), encoded by DDD_1064 or DDD_3148.
- H(+) + oxaloacetate + GTP <=> CO(2) + GDP(2-) + phosphoenolpyruvate in the intracellular. GTP:oxaloacetate carboxy-lyase (adding GTP;phosphoenolpyruvate-forming) (EC 4.1.1.32), encoded by DDD_1064 or DDD_3148.
- H(+) + CO(2) + reduced ferredoxin + acetyl-CoA(4-) <=> CoA + oxidized ferredoxin + pyruvate in the intracellular. pyruvate:ferredoxin 2-oxidoreductase (CoA-acetylating) (EC 1.2.7.-, 1.2.7.1), encoded by DDD_1031 or DDD_2015 or DDD_2016 or DDD_2157 or DDD_3568.
- pyruvate + ATP <=> H(+) + ADP + phosphoenolpyruvate in the intracellular. ATP:pyruvate 2-O-phosphotransferase (EC 2.7.1.40), encoded by DDD_1276 or DDD_3275.
- H2O + phosphoenolpyruvate <=> 2-phospho-D-glycerate in the intracellular. 2-phospho-D-glycerate hydro-lyase (phosphoenolpyruvate-forming) (EC 4.2.1.11), encoded by DDD_0513.
- 3-phospho-D-glycerate <=> 2-phospho-D-glycerate in the intracellular. 2-Phospho-D-glycerate 2,3-phosphomutase (EC 5.4.2.1, 5.4.2.4), encoded by DDD_2044.
- H(+) + CO(2) + phosphoenolpyruvate + IDP <=> ITP(3-) + oxaloacetate in the intracellular. ITP:oxaloacetate carboxy-lyase (adding ITP; phosphoenolpyruvate-forming) (EC 4.1.1.32, 4.1.1.49), encoded by DDD_1064 or DDD_3148.
- H(+) + D-fructofuranose 1,6-bisphosphate(4-) + ADP <=> ATP + beta-D-fructofuranose 6-phosphate(2-) in the intracellular. ATP:D-fructose-6-phosphate 1-phosphotransferase (EC 2.7.1.11), encoded by DDD_3413 or DDD_1798.
- H2O + D-fructofuranose 1,6-bisphosphate(4-) <=> beta-D-fructofuranose 6-phosphate(2-) + phosphate in the intracellular. D-Fructose-1,6-bisphosphate 1-phosphohydrolase (EC 3.1.3.11), encoded by DDD_1798 or DDD_3413.
- beta-D-fructofuranose 6-phosphate(2-) <=> alpha-D-glucose 6-phosphate(2-) in the intracellular. alpha-D-Glucose 6-phosphate ketol-isomerase (EC 5.3.1.9), encoded by DDD_0910.
- alpha-D-glucose 6-phosphate(2-) <=> beta-D-glucose 6-phosphate(2-) in the intracellular. alpha-D-Glucose 6-phosphate ketol-isomerase (EC 5.1.3.15, 5.3.1.9), encoded by DDD_0910.
- beta-D-fructofuranose 6-phosphate(2-) <=> beta-D-glucose 6-phosphate(2-) in the intracellular. D-glucose-6-phosphate aldose-ketose-isomerase (EC 5.3.1.9), encoded by DDD_0910.
- H(+) + AMP + D-fructofuranose 1,6-bisphosphate(4-) <=> ADP + beta-D-fructofuranose 6-phosphate(2-) in the intracellular. ADP:D-fructose-6-phosphate 1-phosphotransferase (EC 2.7.1.146), encoded by DDD_1798 or DDD_3413.
- 3-phosphonato-D-glyceroyl phosphate(4-) + ADP <=> 3-phospho-D-glycerate + ATP in the intracellular. ATP:3-phospho-D-glycerate 1-phosphotransferase (EC 2.7.2.3), encoded by DDD_1429.
- diphosphate(3-) + AMP + acetyl-CoA(4-) <=> CoA + acetate + ATP in the intracellular. Acetate:CoA ligase (AMP-forming) (EC 6.2.1.1), encoded by DDD_0481.
- CoA + acetate + ATP <=> acetyl-CoA(4-) + ADP + phosphate in the intracellular. Acetate:CoA ligase (ADP-forming) (EC 6.2.1.13), encoded by DDD_0481.